One subsystem of genome-scale metabolic model for Pseudomonas aeruginosa PAO1 (medeirosfilho1/Integration-paeruginosa), a genome-scale metabolic model of Pseudomonas aeruginosa PAO1: 197 reactions and 230 genes (part 5 of 6).

134. Pseudomonasaeruginosa LPS G1 export via ABC system (cytoplasm to periplasm)||modified Lipid A|GlcNI-C2-C12:0|GlcNI-C3-C10:0|GlcNII-C2prime-C12:0-secondary-C12:0|GlcNII-C3prime-C10:0|no AraN[p]
   H2O [cytosol] + ATP [cytosol] + Pseudomonas aeruginosa LPS core precursor 6 + KDO2-lipidA||modified Lipid A|GlcNI-C2-C12:0|GlcNI-C3-C10:0|GlcNII-C2prime-C12:0-secondary-C12:0|GlcNII-C3prime-C10:0|no AraN [cytosol] → ADP [cytosol] + Phosphate [cytosol] + H+ [cytosol] + Pseudomonas aeruginosa LPS - glycoform1||modified Lipid A|GlcNI-C2-C12:0|GlcNI-C3-C10:0|GlcNII-C2prime-C12:0-secondary-C12:0|GlcNII-C3prime-C10:0|no AraN [periplasm]
   Genes: msbA
   Note: PROTEIN_ASSOCIATION: MsbA
PROTEIN_CLASS: 3.6.3.-
SOURCE: Curation
DGR: null
DGR_ERROR: null
KEGG: null
METACYC: null
BIGG: null
IMO1056: null
KEGG_PATHWAY: null
METACYC_PATHWAY: null
MODELSEED_PATHWAY: null
REFERENCES: null

135. Pseudomonasaeruginosa LPS G1 export via ABC system (cytoplasm to periplasm)||modified Lipid A|GlcNI-C2-C12:0-secondary-C12:0|GlcNI-C3-C10:0|GlcNII-C2prime-C12:0-secondary-C12:0|GlcNII-C3prime-C10:0|no AraN[p]
   H2O [cytosol] + ATP [cytosol] + Pseudomonas aeruginosa LPS core precursor 6 + KDO2-lipidA||modified Lipid A|GlcNI-C2-C12:0-secondary-C12:0|GlcNI-C3-C10:0|GlcNII-C2prime-C12:0-secondary-C12:0|GlcNII-C3prime-C10:0|no AraN [cytosol] → ADP [cytosol] + Phosphate [cytosol] + H+ [cytosol] + Pseudomonas aeruginosa LPS - glycoform1||modified Lipid A|GlcNI-C2-C12:0-secondary-C12:0|GlcNI-C3-C10:0|GlcNII-C2prime-C12:0-secondary-C12:0|GlcNII-C3prime-C10:0|no AraN [periplasm]
   Genes: msbA
   Note: PROTEIN_ASSOCIATION: MsbA
PROTEIN_CLASS: 3.6.3.-
SOURCE: Curation
DGR: null
DGR_ERROR: null
KEGG: null
METACYC: null
BIGG: null
IMO1056: null
KEGG_PATHWAY: null
METACYC_PATHWAY: null
MODELSEED_PATHWAY: null
REFERENCES: null

136. Pseudomonasaeruginosa LPS G1 export via ABC system (cytoplasm to periplasm)||modified Lipid A|GlcNI-C2-C12:0-secondary-C12:0(2-OH)|GlcNI-C3-C10:0|GlcNII-C2prime-C12:0|GlcNII-C3prime-C10:0|no AraN[p]
   H2O [cytosol] + ATP [cytosol] + Pseudomonas aeruginosa LPS core precursor 6 + KDO2-lipidA||modified Lipid A|GlcNI-C2-C12:0-secondary-C12:0(2-OH)|GlcNI-C3-C10:0|GlcNII-C2prime-C12:0|GlcNII-C3prime-C10:0|no AraN [cytosol] → ADP [cytosol] + Phosphate [cytosol] + H+ [cytosol] + Pseudomonas aeruginosa LPS - glycoform1||modified Lipid A|GlcNI-C2-C12:0-secondary-C12:0(2-OH)|GlcNI-C3-C10:0|GlcNII-C2prime-C12:0|GlcNII-C3prime-C10:0|no AraN [periplasm]
   Genes: msbA
   Note: PROTEIN_ASSOCIATION: MsbA
PROTEIN_CLASS: 3.6.3.-
SOURCE: Curation
DGR: null
DGR_ERROR: null
KEGG: null
METACYC: null
BIGG: null
IMO1056: null
KEGG_PATHWAY: null
METACYC_PATHWAY: null
MODELSEED_PATHWAY: null
REFERENCES: null

137. Pseudomonasaeruginosa LPS G1 export via ABC system (cytoplasm to periplasm)||modified Lipid A|GlcNI-C2-C12:0|GlcNI-C3-C10:0|GlcNII-C2prime-C12:0-secondary-C12:0(2-OH)|GlcNII-C3prime-C10:0|no AraN[p]
   H2O [cytosol] + ATP [cytosol] + Pseudomonas aeruginosa LPS core precursor 6 + KDO2-lipidA||modified Lipid A|GlcNI-C2-C12:0|GlcNI-C3-C10:0|GlcNII-C2prime-C12:0-secondary-C12:0(2-OH)|GlcNII-C3prime-C10:0|no AraN [cytosol] → ADP [cytosol] + Phosphate [cytosol] + H+ [cytosol] + Pseudomonas aeruginosa LPS - glycoform1||modified Lipid A|GlcNI-C2-C12:0|GlcNI-C3-C10:0|GlcNII-C2prime-C12:0-secondary-C12:0(2-OH)|GlcNII-C3prime-C10:0|no AraN [periplasm]
   Genes: msbA
   Note: PROTEIN_ASSOCIATION: MsbA
PROTEIN_CLASS: 3.6.3.-
SOURCE: Curation
DGR: null
DGR_ERROR: null
KEGG: null
METACYC: null
BIGG: null
IMO1056: null
KEGG_PATHWAY: null
METACYC_PATHWAY: null
MODELSEED_PATHWAY: null
REFERENCES: null

138. Pseudomonasaeruginosa LPS G1 export via ABC system (cytoplasm to periplasm)||modified Lipid A|GlcNI-C2-C12:0-secondary-C12:0(2-OH)|GlcNI-C3-C10:0|GlcNII-C2prime-C12:0-secondary-C12:0|GlcNII-C3prime-C10:0|no AraN[p]
   H2O [cytosol] + ATP [cytosol] + Pseudomonas aeruginosa LPS core precursor 6 + KDO2-lipidA||modified Lipid A|GlcNI-C2-C12:0-secondary-C12:0(2-OH)|GlcNI-C3-C10:0|GlcNII-C2prime-C12:0-secondary-C12:0|GlcNII-C3prime-C10:0|no AraN [cytosol] → ADP [cytosol] + Phosphate [cytosol] + H+ [cytosol] + Pseudomonas aeruginosa LPS - glycoform1||modified Lipid A|GlcNI-C2-C12:0-secondary-C12:0(2-OH)|GlcNI-C3-C10:0|GlcNII-C2prime-C12:0-secondary-C12:0|GlcNII-C3prime-C10:0|no AraN [periplasm]
   Genes: msbA
   Note: PROTEIN_ASSOCIATION: MsbA
PROTEIN_CLASS: 3.6.3.-
SOURCE: Curation
DGR: null
DGR_ERROR: null
KEGG: null
METACYC: null
BIGG: null
IMO1056: null
KEGG_PATHWAY: null
METACYC_PATHWAY: null
MODELSEED_PATHWAY: null
REFERENCES: null

139. Pseudomonasaeruginosa LPS G1 export via ABC system (cytoplasm to periplasm)||modified Lipid A|GlcNI-C2-C12:0-secondary-C12:0|GlcNI-C3-C10:0|GlcNII-C2prime-C12:0|GlcNII-C3prime-C10:0|no AraN[p]
   H2O [cytosol] + ATP [cytosol] + Pseudomonas aeruginosa LPS core precursor 6 + KDO2-lipidA||modified Lipid A|GlcNI-C2-C12:0-secondary-C12:0|GlcNI-C3-C10:0|GlcNII-C2prime-C12:0|GlcNII-C3prime-C10:0|no AraN [cytosol] → ADP [cytosol] + Phosphate [cytosol] + H+ [cytosol] + Pseudomonas aeruginosa LPS - glycoform1||modified Lipid A|GlcNI-C2-C12:0-secondary-C12:0|GlcNI-C3-C10:0|GlcNII-C2prime-C12:0|GlcNII-C3prime-C10:0|no AraN [periplasm]
   Genes: msbA
   Note: PROTEIN_ASSOCIATION: MsbA
PROTEIN_CLASS: 3.6.3.-
SOURCE: Curation
DGR: null
DGR_ERROR: null
KEGG: null
METACYC: null
BIGG: null
IMO1056: null
KEGG_PATHWAY: null
METACYC_PATHWAY: null
MODELSEED_PATHWAY: null
REFERENCES: null

140. Pseudomonasaeruginosa LPS G1 export via ABC system (cytoplasm to periplasm)||modified Lipid A|GlcNI-C2-C12:0|GlcNI-C3-C10:0|GlcNII-C2prime-C12:0|GlcNII-C3prime-C10:0|no AraN[p]
   H2O [cytosol] + ATP [cytosol] + Pseudomonas aeruginosa LPS core precursor 6 + KDO2-lipidA||modified Lipid A|GlcNI-C2-C12:0|GlcNI-C3-C10:0|GlcNII-C2prime-C12:0|GlcNII-C3prime-C10:0|no AraN [cytosol] → ADP [cytosol] + Phosphate [cytosol] + H+ [cytosol] + Pseudomonas aeruginosa LPS - glycoform1||modified Lipid A|GlcNI-C2-C12:0|GlcNI-C3-C10:0|GlcNII-C2prime-C12:0|GlcNII-C3prime-C10:0|no AraN [periplasm]
   Genes: msbA
   Note: PROTEIN_ASSOCIATION: MsbA
PROTEIN_CLASS: 3.6.3.-
SOURCE: Curation
DGR: null
DGR_ERROR: null
KEGG: null
METACYC: null
BIGG: null
IMO1056: null
KEGG_PATHWAY: null
METACYC_PATHWAY: null
MODELSEED_PATHWAY: null
REFERENCES: null

141. Pseudomonasaeruginosa LPS G1 export via ABC system (cytoplasm to periplasm)||modified Lipid A|GlcNI-C2-C12:0-secondary-C12:0(2-OH)|GlcNI-C3-C10:0|GlcNII-C2prime-C12:0-secondary-C12:0(2-OH)|GlcNII-C3prime-C10:0|no AraN[p]
   H2O [cytosol] + ATP [cytosol] + Pseudomonas aeruginosa LPS core precursor 6 + KDO2-lipidA||modified Lipid A|GlcNI-C2-C12:0-secondary-C12:0(2-OH)|GlcNI-C3-C10:0|GlcNII-C2prime-C12:0-secondary-C12:0(2-OH)|GlcNII-C3prime-C10:0|no AraN [cytosol] → ADP [cytosol] + Phosphate [cytosol] + H+ [cytosol] + Pseudomonas aeruginosa LPS - glycoform1||modified Lipid A|GlcNI-C2-C12:0-secondary-C12:0(2-OH)|GlcNI-C3-C10:0|GlcNII-C2prime-C12:0-secondary-C12:0(2-OH)|GlcNII-C3prime-C10:0|no AraN [periplasm]
   Genes: msbA
   Note: PROTEIN_ASSOCIATION: MsbA
PROTEIN_CLASS: 3.6.3.-
SOURCE: Curation
DGR: null
DGR_ERROR: null
KEGG: null
METACYC: null
BIGG: null
IMO1056: null
KEGG_PATHWAY: null
METACYC_PATHWAY: null
MODELSEED_PATHWAY: null
REFERENCES: null

142. Phosphatidylcholine export via ABC system (n-C18:0) (cytoplasm to periplasm)
   H2O [cytosol] + ATP [cytosol] + 1,2-Dioctadecanoyl-sn-glycero-3-phosphocholine [cytosol] → ADP [cytosol] + Phosphate [cytosol] + H+ [cytosol] + 1,2-Dioctadecanoyl-sn-glycero-3-phosphocholine [periplasm]
   Genes: msbA
   Note: PROTEIN_ASSOCIATION: MsbA
PROTEIN_CLASS: 3.6.3.-
SOURCE: Curation
DGR: null
DGR_ERROR: null
KEGG: null
METACYC: null
BIGG: null
IMO1056: null
KEGG_PATHWAY: null
METACYC_PATHWAY: null
MODELSEED_PATHWAY: null
REFERENCES: null

143. Phosphatidylcholine export via ABC system (n-C12:0) (cytoplasm to periplasm)
   H2O [cytosol] + ATP [cytosol] + 1,2-Didodecanoyl-sn-glycero-3-phosphocholine [cytosol] → ADP [cytosol] + Phosphate [cytosol] + H+ [cytosol] + 1,2-Didodecanoyl-sn-glycero-3-phosphocholine [periplasm]
   Genes: msbA
   Note: PROTEIN_ASSOCIATION: MsbA
PROTEIN_CLASS: 3.6.3.-
SOURCE: Curation
DGR: null
DGR_ERROR: null
KEGG: null
METACYC: null
BIGG: null
IMO1056: null
KEGG_PATHWAY: null
METACYC_PATHWAY: null
MODELSEED_PATHWAY: null
REFERENCES: null

144. Phosphatidylcholine export via ABC system (n-C14:0) (cytoplasm to periplasm)
   H2O [cytosol] + ATP [cytosol] + 1,2-Ditetradecanoyl-sn-glycero-3-phosphocholine [cytosol] → ADP [cytosol] + Phosphate [cytosol] + H+ [cytosol] + 1,2-Ditetradecanoyl-sn-glycero-3-phosphocholine [periplasm]
   Genes: msbA
   Note: PROTEIN_ASSOCIATION: MsbA
PROTEIN_CLASS: 3.6.3.-
SOURCE: Curation
DGR: null
DGR_ERROR: null
KEGG: null
METACYC: null
BIGG: null
IMO1056: null
KEGG_PATHWAY: null
METACYC_PATHWAY: null
MODELSEED_PATHWAY: null
REFERENCES: null

145. Phosphatidylcholine export via ABC system (n-C16:0) (cytoplasm to periplasm)
   H2O [cytosol] + ATP [cytosol] + 1,2-Dihexadecanoyl-sn-glycero-3-phosphocholine [cytosol] → ADP [cytosol] + Phosphate [cytosol] + H+ [cytosol] + 1,2-Dihexadecanoyl-sn-glycero-3-phosphocholine [periplasm]
   Genes: msbA
   Note: PROTEIN_ASSOCIATION: MsbA
PROTEIN_CLASS: 3.6.3.-
SOURCE: Curation
DGR: null
DGR_ERROR: null
KEGG: null
METACYC: null
BIGG: null
IMO1056: null
KEGG_PATHWAY: null
METACYC_PATHWAY: null
MODELSEED_PATHWAY: null
REFERENCES: null

146. Phosphatidylcholine export via ABC system (n-C14:1) (cytoplasm to periplasm)
   H2O [cytosol] + ATP [cytosol] + 1,2-Ditetradec-7-enoyl-sn-glycero-3-phosphocholine [cytosol] → ADP [cytosol] + Phosphate [cytosol] + H+ [cytosol] + 1,2-Ditetradec-7-enoyl-sn-glycero-3-phosphocholine [periplasm]
   Genes: msbA
   Note: PROTEIN_ASSOCIATION: MsbA
PROTEIN_CLASS: 3.6.3.-
SOURCE: Curation
DGR: null
DGR_ERROR: null
KEGG: null
METACYC: null
BIGG: null
IMO1056: null
KEGG_PATHWAY: null
METACYC_PATHWAY: null
MODELSEED_PATHWAY: null
REFERENCES: null

147. Phosphatidylcholine export via ABC system (n-C16:1) (cytoplasm to periplasm)
   H2O [cytosol] + ATP [cytosol] + 1,2-Dihexadec-9-enoyl-sn-glycero-3-phosphocholine [cytosol] → ADP [cytosol] + Phosphate [cytosol] + H+ [cytosol] + 1,2-Dihexadec-9-enoyl-sn-glycero-3-phosphocholine [periplasm]
   Genes: msbA
   Note: PROTEIN_ASSOCIATION: MsbA
PROTEIN_CLASS: 3.6.3.-
SOURCE: Curation
DGR: null
DGR_ERROR: null
KEGG: null
METACYC: null
BIGG: null
IMO1056: null
KEGG_PATHWAY: null
METACYC_PATHWAY: null
MODELSEED_PATHWAY: null
REFERENCES: null

148. Phosphatidylcholine export via ABC system (n-C18:1) (cytoplasm to periplasm)
   H2O [cytosol] + ATP [cytosol] + 1,2-Dioctadec-11-enoyl-sn-glycero-3-phosphocholine [cytosol] → ADP [cytosol] + Phosphate [cytosol] + H+ [cytosol] + 1,2-Dioctadec-11-enoyl-sn-glycero-3-phosphocholine [periplasm]
   Genes: msbA
   Note: PROTEIN_ASSOCIATION: MsbA
PROTEIN_CLASS: 3.6.3.-
SOURCE: Curation
DGR: null
DGR_ERROR: null
KEGG: null
METACYC: null
BIGG: null
IMO1056: null
KEGG_PATHWAY: null
METACYC_PATHWAY: null
MODELSEED_PATHWAY: null
REFERENCES: null

149. Allophanate import via ABC system (periplasm to cytoplasm, irreversible)
   H2O [cytosol] + ATP [cytosol] + Allophanate [periplasm] → ADP [cytosol] + Phosphate [cytosol] + H+ [cytosol] + Allophanate [cytosol]
   Genes: null
   Note: PROTEIN_ASSOCIATION: null
PROTEIN_CLASS: null
SOURCE: Curation
DGR: null
DGR_ERROR: null
KEGG: null
METACYC: null
BIGG: null
IMO1056: null
KEGG_PATHWAY: null
METACYC_PATHWAY: null
MODELSEED_PATHWAY: null
REFERENCES: null

150. Cyanate transport via proton symport (periplasm to cytoplasm, irreversible)
   H2O [cytosol] + ATP [cytosol] + Cyanate [periplasm] → ADP [cytosol] + Phosphate [cytosol] + H+ [cytosol] + Cyanate [cytosol]
   Genes: (PA0273) or (PA1626) or (PA2500)
   Note: PROTEIN_ASSOCIATION: PA0273 or PA1626 or PA2500
PROTEIN_CLASS: 2.A.1
SOURCE: Curation
DGR: null
DGR_ERROR: null
KEGG: null
METACYC: null
BIGG: null
IMO1056: null
KEGG_PATHWAY: null
METACYC_PATHWAY: null
MODELSEED_PATHWAY: null
REFERENCES: null

151. Chitobiose transport via ABC system (periplasm to cytoplasm, irreversible)
   H2O [cytosol] + ATP [cytosol] + Chitobiose [periplasm] → ADP [cytosol] + Phosphate [cytosol] + H+ [cytosol] + Chitobiose [cytosol]
   Genes: null
   Note: PROTEIN_ASSOCIATION: null
PROTEIN_CLASS: null
SOURCE: Curation
DGR: null
DGR_ERROR: null
KEGG: null
METACYC: null
BIGG: null
IMO1056: null
KEGG_PATHWAY: null
METACYC_PATHWAY: null
MODELSEED_PATHWAY: null
REFERENCES: null

152. Pseudouridine transport via ABC system (periplasm to cytoplasm, irreversible)
   H2O [cytosol] + ATP [cytosol] + Pseudouridine [periplasm] → ADP [cytosol] + Phosphate [cytosol] + H+ [cytosol] + Pseudouridine [cytosol]
   Genes: null
   Note: PROTEIN_ASSOCIATION: null
PROTEIN_CLASS: null
SOURCE: Curation
DGR: null
DGR_ERROR: null
KEGG: null
METACYC: null
BIGG: null
IMO1056: null
KEGG_PATHWAY: null
METACYC_PATHWAY: null
MODELSEED_PATHWAY: null
REFERENCES: null

153. Benzoylformate transport via ABC system (periplasm to cytoplasm, irreversible)
   H2O [cytosol] + ATP [cytosol] + Benzoylformate [periplasm] → ADP [cytosol] + Phosphate [cytosol] + H+ [cytosol] + Benzoylformate [cytosol]
   Genes: null
   Note: PROTEIN_ASSOCIATION: null
PROTEIN_CLASS: null
SOURCE: Curation
DGR: null
DGR_ERROR: null
KEGG: null
METACYC: null
BIGG: null
IMO1056: null
KEGG_PATHWAY: null
METACYC_PATHWAY: null
MODELSEED_PATHWAY: null
REFERENCES: null

154. 5-Methylcytosine transport via ABC system (periplasm to cytoplasm, reversible)
   H2O [cytosol] + ATP [cytosol] + 5-Methylcytosine [periplasm] → ADP [cytosol] + Phosphate [cytosol] + H+ [cytosol] + 5-Methylcytosine [cytosol]
   Genes: null
   Note: PROTEIN_ASSOCIATION: null
PROTEIN_CLASS: null
SOURCE: Curation
DGR: null
DGR_ERROR: null
KEGG: null
METACYC: null
BIGG: null
IMO1056: null
KEGG_PATHWAY: null
METACYC_PATHWAY: null
MODELSEED_PATHWAY: null
REFERENCES: null

155. 4-Guanidinobutanamide transport via ABC system (periplasm to cytoplasm, irreversible)
   H2O [cytosol] + ATP [cytosol] + 4-Guanidinobutanamide [periplasm] → ADP [cytosol] + Phosphate [cytosol] + H+ [cytosol] + 4-Guanidinobutanamide [cytosol]
   Genes: null
   Note: PROTEIN_ASSOCIATION: null
PROTEIN_CLASS: null
SOURCE: Curation
DGR: null
DGR_ERROR: null
KEGG: null
METACYC: null
BIGG: null
IMO1056: null
KEGG_PATHWAY: null
METACYC_PATHWAY: null
MODELSEED_PATHWAY: null
REFERENCES: null

156. 4-Nitrophenyl phosphate transport via ABC system (periplasm to cytoplasm, irreversible)
   H2O [cytosol] + ATP [cytosol] + 4-Nitrophenyl phosphate [periplasm] → ADP [cytosol] + Phosphate [cytosol] + H+ [cytosol] + 4-Nitrophenyl phosphate [cytosol]
   Genes: null
   Note: PROTEIN_ASSOCIATION: null
PROTEIN_CLASS: null
SOURCE: Curation
DGR: null
DGR_ERROR: null
KEGG: null
METACYC: null
BIGG: null
IMO1056: null
KEGG_PATHWAY: null
METACYC_PATHWAY: null
MODELSEED_PATHWAY: null
REFERENCES: null

157. Benzamide transport via ABC system (periplasm to cytoplasm, irreversible)
   H2O [cytosol] + ATP [cytosol] + Benzamide [periplasm] → ADP [cytosol] + Phosphate [cytosol] + H+ [cytosol] + Benzamide [cytosol]
   Genes: null
   Note: PROTEIN_ASSOCIATION: null
PROTEIN_CLASS: null
SOURCE: Curation
DGR: null
DGR_ERROR: null
KEGG: null
METACYC: null
BIGG: null
IMO1056: null
KEGG_PATHWAY: null
METACYC_PATHWAY: null
MODELSEED_PATHWAY: null
REFERENCES: null

158. Niacin transport via ABC system (periplasm to cytoplasm, irreversible)
   H2O [cytosol] + ATP [cytosol] + Niacin [periplasm] → ADP [cytosol] + Phosphate [cytosol] + H+ [cytosol] + Niacin [cytosol]
   Genes: null
   Note: PROTEIN_ASSOCIATION: null
PROTEIN_CLASS: null
SOURCE: Curation
DGR: null
DGR_ERROR: null
KEGG: null
METACYC: null
BIGG: null
IMO1056: null
KEGG_PATHWAY: null
METACYC_PATHWAY: null
MODELSEED_PATHWAY: null
REFERENCES: null

159. Phosphatidate export via ABC system (iso-C17:0, periplasm) (cytoplasm to periplasm)
   H2O [cytosol] + ATP [cytosol] + 1,2-diisoheptadecanoyl-sn-glycerol 3-phosphate [cytosol] → ADP [cytosol] + Phosphate [cytosol] + H+ [cytosol] + 1,2-diisoheptadecanoyl-sn-glycerol 3-phosphate [periplasm]
   Genes: msbA
   Note: PROTEIN_ASSOCIATION: MsbA
PROTEIN_CLASS: 3.6.3.-
SOURCE: Curation
DGR: null
DGR_ERROR: null
KEGG: null
METACYC: null
BIGG: null
IMO1056: null
KEGG_PATHWAY: null
METACYC_PATHWAY: null
MODELSEED_PATHWAY: null
REFERENCES: null

160. Phosphatidylcholine export via ABC system (iso-C17:0) (cytoplasm to periplasm)
   H2O [cytosol] + ATP [cytosol] + Phospatidylcholine 15-Methylhexadecanoyl [cytosol] → ADP [cytosol] + Phosphate [cytosol] + H+ [cytosol] + Phospatidylcholine 15-Methylhexadecanoyl [periplasm]
   Genes: msbA
   Note: PROTEIN_ASSOCIATION: MsbA
PROTEIN_CLASS: 3.6.3.-
SOURCE: Curation
DGR: null
DGR_ERROR: null
KEGG: null
METACYC: null
BIGG: null
IMO1056: null
KEGG_PATHWAY: null
METACYC_PATHWAY: null
MODELSEED_PATHWAY: null
REFERENCES: null

161. Phosphatidylethanolamine export via ABC system (iso-C17:0) (cytoplasm to periplasm)
   H2O [cytosol] + ATP [cytosol] + Diisoheptadecanoylphosphatidylethanolamine [cytosol] → ADP [cytosol] + Phosphate [cytosol] + H+ [cytosol] + Diisoheptadecanoylphosphatidylethanolamine [periplasm]
   Genes: msbA
   Note: PROTEIN_ASSOCIATION: MsbA
PROTEIN_CLASS: 3.6.3.-
SOURCE: Curation
DGR: null
DGR_ERROR: null
KEGG: null
METACYC: null
BIGG: null
IMO1056: null
KEGG_PATHWAY: null
METACYC_PATHWAY: null
MODELSEED_PATHWAY: null
REFERENCES: null

162. Phosphatidylglycerol export via ABC system (iso-C17:0) (cytoplasm to periplasm)
   H2O [cytosol] + ATP [cytosol] + Diisoheptadecanoylphosphatidylglycerol [cytosol] → ADP [cytosol] + Phosphate [cytosol] + H+ [cytosol] + Diisoheptadecanoylphosphatidylglycerol [periplasm]
   Genes: msbA
   Note: PROTEIN_ASSOCIATION: MsbA
PROTEIN_CLASS: 3.6.3.-
SOURCE: Curation
DGR: null
DGR_ERROR: null
KEGG: null
METACYC: null
BIGG: null
IMO1056: null
KEGG_PATHWAY: null
METACYC_PATHWAY: null
MODELSEED_PATHWAY: null
REFERENCES: null

163. Phosphatidylglycerophosphate export via ABC system (iso-C17:0) (cytoplasm to periplasm)
   H2O [cytosol] + ATP [cytosol] + Diisoheptadecanoylphosphatidylglycerophosphate [cytosol] → ADP [cytosol] + Phosphate [cytosol] + H+ [cytosol] + Diisoheptadecanoylphosphatidylglycerophosphate [periplasm]
   Genes: msbA
   Note: PROTEIN_ASSOCIATION: MsbA
PROTEIN_CLASS: 3.6.3.-
SOURCE: Curation
DGR: null
DGR_ERROR: null
KEGG: null
METACYC: null
BIGG: null
IMO1056: null
KEGG_PATHWAY: null
METACYC_PATHWAY: null
MODELSEED_PATHWAY: null
REFERENCES: null

164. Phosphatidate export via ABC system (iso-n14:0, periplasm) (cytoplasm to periplasm)
   H2O [cytosol] + ATP [cytosol] + 1,2-diisotetradecanoyl-sn-glycerol 3-phosphate [cytosol] → ADP [cytosol] + Phosphate [cytosol] + H+ [cytosol] + 1,2-diisotetradecanoyl-sn-glycerol 3-phosphate [periplasm]
   Genes: msbA
   Note: PROTEIN_ASSOCIATION: MsbA
PROTEIN_CLASS: 3.6.3.-
SOURCE: Curation
DGR: null
DGR_ERROR: null
KEGG: null
METACYC: null
BIGG: null
IMO1056: null
KEGG_PATHWAY: null
METACYC_PATHWAY: null
MODELSEED_PATHWAY: null
REFERENCES: null

165. Phosphatidylethanolamine export via ABC system (iso-n14:0) (cytoplasm to periplasm)
   H2O [cytosol] + ATP [cytosol] + Diisotetradecanoylphosphatidylethanolamine [cytosol] → ADP [cytosol] + Phosphate [cytosol] + H+ [cytosol] + Diisotetradecanoylphosphatidylethanolamine [periplasm]
   Genes: msbA
   Note: PROTEIN_ASSOCIATION: MsbA
PROTEIN_CLASS: 3.6.3.-
SOURCE: Curation
DGR: null
DGR_ERROR: null
KEGG: null
METACYC: null
BIGG: null
IMO1056: null
KEGG_PATHWAY: null
METACYC_PATHWAY: null
MODELSEED_PATHWAY: null
REFERENCES: null

166. Phosphatidylglycerol export via ABC system (iso-n14:0) (cytoplasm to periplasm)
   H2O [cytosol] + ATP [cytosol] + Diisotetradecanoylphosphatidylglycerol [cytosol] → ADP [cytosol] + Phosphate [cytosol] + H+ [cytosol] + Diisotetradecanoylphosphatidylglycerol [periplasm]
   Genes: msbA
   Note: PROTEIN_ASSOCIATION: MsbA
PROTEIN_CLASS: 3.6.3.-
SOURCE: Curation
DGR: null
DGR_ERROR: null
KEGG: null
METACYC: null
BIGG: null
IMO1056: null
KEGG_PATHWAY: null
METACYC_PATHWAY: null
MODELSEED_PATHWAY: null
REFERENCES: null

167. Phosphatidylglycerophosphate export via ABC system (iso-n14:0) (cytoplasm to periplasm)
   H2O [cytosol] + ATP [cytosol] + Diisotetradecanoylphosphatidylglycerophosphate [cytosol] → ADP [cytosol] + Phosphate [cytosol] + H+ [cytosol] + Diisotetradecanoylphosphatidylglycerophosphate [periplasm]
   Genes: msbA
   Note: PROTEIN_ASSOCIATION: MsbA
PROTEIN_CLASS: 3.6.3.-
SOURCE: Curation
DGR: null
DGR_ERROR: null
KEGG: null
METACYC: null
BIGG: null
IMO1056: null
KEGG_PATHWAY: null
METACYC_PATHWAY: null
MODELSEED_PATHWAY: null
REFERENCES: null

168. Phosphatidylcholine export via ABC system (iso-n14:0) (cytoplasm to periplasm)
   H2O [cytosol] + ATP [cytosol] + Phospatidylcholine 12-Methyltridecanoyl [cytosol] → ADP [cytosol] + Phosphate [cytosol] + H+ [cytosol] + Phospatidylcholine 12-Methyltridecanoyl [periplasm]
   Genes: msbA
   Note: PROTEIN_ASSOCIATION: MsbA
PROTEIN_CLASS: 3.6.3.-
SOURCE: Curation
DGR: null
DGR_ERROR: null
KEGG: null
METACYC: null
BIGG: null
IMO1056: null
KEGG_PATHWAY: null
METACYC_PATHWAY: null
MODELSEED_PATHWAY: null
REFERENCES: null

169. Phosphatidate export via ABC system (anteiso-n15:0, periplasm) (cytoplasm to periplasm)
   H2O [cytosol] + ATP [cytosol] + 1,2-dianteisopentadecanoyl-sn-glycerol 3-phosphate [cytosol] → ADP [cytosol] + Phosphate [cytosol] + H+ [cytosol] + 1,2-dianteisopentadecanoyl-sn-glycerol 3-phosphate [periplasm]
   Genes: msbA
   Note: PROTEIN_ASSOCIATION: MsbA
PROTEIN_CLASS: 3.6.3.-
SOURCE: Curation
DGR: null
DGR_ERROR: null
KEGG: null
METACYC: null
BIGG: null
IMO1056: null
KEGG_PATHWAY: null
METACYC_PATHWAY: null
MODELSEED_PATHWAY: null
REFERENCES: null

170. Phosphatidylethanolamine export via ABC system (anteiso-n15:0) (cytoplasm to periplasm)
   H2O [cytosol] + ATP [cytosol] + Dianteisopentadecanoylphosphatidylethanolamine [cytosol] → ADP [cytosol] + Phosphate [cytosol] + H+ [cytosol] + Dianteisopentadecanoylphosphatidylethanolamine [periplasm]
   Genes: msbA
   Note: PROTEIN_ASSOCIATION: MsbA
PROTEIN_CLASS: 3.6.3.-
SOURCE: Curation
DGR: null
DGR_ERROR: null
KEGG: null
METACYC: null
BIGG: null
IMO1056: null
KEGG_PATHWAY: null
METACYC_PATHWAY: null
MODELSEED_PATHWAY: null
REFERENCES: null

171. Phosphatidylglycerol export via ABC system (anteiso-n15:0) (cytoplasm to periplasm)
   H2O [cytosol] + ATP [cytosol] + Dianteisopentadecanoylphosphatidylglycerol [cytosol] → ADP [cytosol] + Phosphate [cytosol] + H+ [cytosol] + Dianteisopentadecanoylphosphatidylglycerol [periplasm]
   Genes: msbA
   Note: PROTEIN_ASSOCIATION: MsbA
PROTEIN_CLASS: 3.6.3.-
SOURCE: Curation
DGR: null
DGR_ERROR: null
KEGG: null
METACYC: null
BIGG: null
IMO1056: null
KEGG_PATHWAY: null
METACYC_PATHWAY: null
MODELSEED_PATHWAY: null
REFERENCES: null

172. Phosphatidylglycerophosphate export via ABC system (anteiso-n15:0) (cytoplasm to periplasm)
   H2O [cytosol] + ATP [cytosol] + Dianteisopentadecanoylphosphatidylglycerophosphate [cytosol] → ADP [cytosol] + Phosphate [cytosol] + H+ [cytosol] + Dianteisopentadecanoylphosphatidylglycerophosphate [periplasm]
   Genes: msbA
   Note: PROTEIN_ASSOCIATION: MsbA
PROTEIN_CLASS: 3.6.3.-
SOURCE: Curation
DGR: null
DGR_ERROR: null
KEGG: null
METACYC: null
BIGG: null
IMO1056: null
KEGG_PATHWAY: null
METACYC_PATHWAY: null
MODELSEED_PATHWAY: null
REFERENCES: null

173. Phosphatidylcholine export via ABC system (anteiso-n15:0) (cytoplasm to periplasm)
   H2O [cytosol] + ATP [cytosol] + Phospatidylcholine 12-Methyltetradecanoyl [cytosol] → ADP [cytosol] + Phosphate [cytosol] + H+ [cytosol] + Phospatidylcholine 12-Methyltetradecanoyl [periplasm]
   Genes: msbA
   Note: PROTEIN_ASSOCIATION: MsbA
PROTEIN_CLASS: 3.6.3.-
SOURCE: Curation
DGR: null
DGR_ERROR: null
KEGG: null
METACYC: null
BIGG: null
IMO1056: null
KEGG_PATHWAY: null
METACYC_PATHWAY: null
MODELSEED_PATHWAY: null
REFERENCES: null

174. Phosphatidate export via ABC system (iso-n15:0, periplasm) (cytoplasm to periplasm)
   H2O [cytosol] + ATP [cytosol] + 1,2-diisopentadecanoyl-sn-glycerol 3-phosphate [cytosol] → ADP [cytosol] + Phosphate [cytosol] + H+ [cytosol] + 1,2-diisopentadecanoyl-sn-glycerol 3-phosphate [periplasm]
   Genes: msbA
   Note: PROTEIN_ASSOCIATION: MsbA
PROTEIN_CLASS: 3.6.3.-
SOURCE: Curation
DGR: null
DGR_ERROR: null
KEGG: null
METACYC: null
BIGG: null
IMO1056: null
KEGG_PATHWAY: null
METACYC_PATHWAY: null
MODELSEED_PATHWAY: null
REFERENCES: null

175. Phosphatidylethanolamine export via ABC system (iso-n15:0) (cytoplasm to periplasm)
   H2O [cytosol] + ATP [cytosol] + Diisopentadecanoylphosphatidylethanolamine [cytosol] → ADP [cytosol] + Phosphate [cytosol] + H+ [cytosol] + Diisopentadecanoylphosphatidylethanolamine [periplasm]
   Genes: msbA
   Note: PROTEIN_ASSOCIATION: MsbA
PROTEIN_CLASS: 3.6.3.-
SOURCE: Curation
DGR: null
DGR_ERROR: null
KEGG: null
METACYC: null
BIGG: null
IMO1056: null
KEGG_PATHWAY: null
METACYC_PATHWAY: null
MODELSEED_PATHWAY: null
REFERENCES: null

176. Phosphatidylglycerol export via ABC system (iso-n15:0) (cytoplasm to periplasm)
   H2O [cytosol] + ATP [cytosol] + Diisopentadecanoylphosphatidylglycerol [cytosol] → ADP [cytosol] + Phosphate [cytosol] + H+ [cytosol] + Diisopentadecanoylphosphatidylglycerol [periplasm]
   Genes: msbA
   Note: PROTEIN_ASSOCIATION: MsbA
PROTEIN_CLASS: 3.6.3.-
SOURCE: Curation
DGR: null
DGR_ERROR: null
KEGG: null
METACYC: null
BIGG: null
IMO1056: null
KEGG_PATHWAY: null
METACYC_PATHWAY: null
MODELSEED_PATHWAY: null
REFERENCES: null

177. Phosphatidylglycerophosphate export via ABC system (iso-n15:0) (cytoplasm to periplasm)
   H2O [cytosol] + ATP [cytosol] + Diisopentadecanoylphosphatidylglycerophosphate [cytosol] → ADP [cytosol] + Phosphate [cytosol] + H+ [cytosol] + Diisopentadecanoylphosphatidylglycerophosphate [periplasm]
   Genes: msbA
   Note: PROTEIN_ASSOCIATION: MsbA
PROTEIN_CLASS: 3.6.3.-
SOURCE: Curation
DGR: null
DGR_ERROR: null
KEGG: null
METACYC: null
BIGG: null
IMO1056: null
KEGG_PATHWAY: null
METACYC_PATHWAY: null
MODELSEED_PATHWAY: null
REFERENCES: null

178. Phosphatidylcholine export via ABC system (iso-n15:0) (cytoplasm to periplasm)
   H2O [cytosol] + ATP [cytosol] + Phospatidylcholine 13-Methyltetradecanoyl [cytosol] → ADP [cytosol] + Phosphate [cytosol] + H+ [cytosol] + Phospatidylcholine 13-Methyltetradecanoyl [periplasm]
   Genes: msbA
   Note: PROTEIN_ASSOCIATION: MsbA
PROTEIN_CLASS: 3.6.3.-
SOURCE: Curation
DGR: null
DGR_ERROR: null
KEGG: null
METACYC: null
BIGG: null
IMO1056: null
KEGG_PATHWAY: null
METACYC_PATHWAY: null
MODELSEED_PATHWAY: null
REFERENCES: null

179. Phosphatidate export via ABC system (iso-n16:0, periplasm) (cytoplasm to periplasm)
   H2O [cytosol] + ATP [cytosol] + 1,2-diisohexadecanoyl-sn-glycerol 3-phosphate [cytosol] → ADP [cytosol] + Phosphate [cytosol] + H+ [cytosol] + 1,2-diisohexadecanoyl-sn-glycerol 3-phosphate [periplasm]
   Genes: msbA
   Note: PROTEIN_ASSOCIATION: MsbA
PROTEIN_CLASS: 3.6.3.-
SOURCE: Curation
DGR: null
DGR_ERROR: null
KEGG: null
METACYC: null
BIGG: null
IMO1056: null
KEGG_PATHWAY: null
METACYC_PATHWAY: null
MODELSEED_PATHWAY: null
REFERENCES: null

180. Phosphatidylethanolamine export via ABC system (iso-n16:0) (cytoplasm to periplasm)
   H2O [cytosol] + ATP [cytosol] + Diisohexadecanoylphosphatidylethanolamine [cytosol] → ADP [cytosol] + Phosphate [cytosol] + H+ [cytosol] + Diisohexadecanoylphosphatidylethanolamine [periplasm]
   Genes: msbA
   Note: PROTEIN_ASSOCIATION: MsbA
PROTEIN_CLASS: 3.6.3.-
SOURCE: Curation
DGR: null
DGR_ERROR: null
KEGG: null
METACYC: null
BIGG: null
IMO1056: null
KEGG_PATHWAY: null
METACYC_PATHWAY: null
MODELSEED_PATHWAY: null
REFERENCES: null

181. Phosphatidylglycerol export via ABC system (iso-n16:0) (cytoplasm to periplasm)
   H2O [cytosol] + ATP [cytosol] + Diisohexadecanoylphosphatidylglycerol [cytosol] → ADP [cytosol] + Phosphate [cytosol] + H+ [cytosol] + Diisohexadecanoylphosphatidylglycerol [periplasm]
   Genes: msbA
   Note: PROTEIN_ASSOCIATION: MsbA
PROTEIN_CLASS: 3.6.3.-
SOURCE: Curation
DGR: null
DGR_ERROR: null
KEGG: null
METACYC: null
BIGG: null
IMO1056: null
KEGG_PATHWAY: null
METACYC_PATHWAY: null
MODELSEED_PATHWAY: null
REFERENCES: null

182. Phosphatidylglycerophosphate export via ABC system (iso-n16:0) (cytoplasm to periplasm)
   H2O [cytosol] + ATP [cytosol] + Diisohexadecanoylphosphatidylglycerophosphate [cytosol] → ADP [cytosol] + Phosphate [cytosol] + H+ [cytosol] + Diisohexadecanoylphosphatidylglycerophosphate [periplasm]
   Genes: msbA
   Note: PROTEIN_ASSOCIATION: MsbA
PROTEIN_CLASS: 3.6.3.-
SOURCE: Curation
DGR: null
DGR_ERROR: null
KEGG: null
METACYC: null
BIGG: null
IMO1056: null
KEGG_PATHWAY: null
METACYC_PATHWAY: null
MODELSEED_PATHWAY: null
REFERENCES: null

183. Phosphatidylcholine export via ABC system (iso-n16:0) (cytoplasm to periplasm)
   H2O [cytosol] + ATP [cytosol] + Phospatidylcholine 14-Methylpentadecanoyl [cytosol] → ADP [cytosol] + Phosphate [cytosol] + H+ [cytosol] + Phospatidylcholine 14-Methylpentadecanoyl [periplasm]
   Genes: msbA
   Note: PROTEIN_ASSOCIATION: MsbA
PROTEIN_CLASS: 3.6.3.-
SOURCE: Curation
DGR: null
DGR_ERROR: null
KEGG: null
METACYC: null
BIGG: null
IMO1056: null
KEGG_PATHWAY: null
METACYC_PATHWAY: null
MODELSEED_PATHWAY: null
REFERENCES: null

184. Phosphatidate export via ABC system (anteiso-n17:0, periplasm) (cytoplasm to periplasm)
   H2O [cytosol] + ATP [cytosol] + 1,2-dianteisoheptadecanoyl-sn-glycerol 3-phosphate [cytosol] → ADP [cytosol] + Phosphate [cytosol] + H+ [cytosol] + 1,2-dianteisoheptadecanoyl-sn-glycerol 3-phosphate [periplasm]
   Genes: msbA
   Note: PROTEIN_ASSOCIATION: MsbA
PROTEIN_CLASS: 3.6.3.-
SOURCE: Curation
DGR: null
DGR_ERROR: null
KEGG: null
METACYC: null
BIGG: null
IMO1056: null
KEGG_PATHWAY: null
METACYC_PATHWAY: null
MODELSEED_PATHWAY: null
REFERENCES: null

185. Phosphatidylethanolamine export via ABC system (anteiso-n17:0) (cytoplasm to periplasm)
   H2O [cytosol] + ATP [cytosol] + Dianteisoheptadecanoylphosphatidylethanolamine [cytosol] → ADP [cytosol] + Phosphate [cytosol] + H+ [cytosol] + Dianteisoheptadecanoylphosphatidylethanolamine [periplasm]
   Genes: msbA
   Note: PROTEIN_ASSOCIATION: MsbA
PROTEIN_CLASS: 3.6.3.-
SOURCE: Curation
DGR: null
DGR_ERROR: null
KEGG: null
METACYC: null
BIGG: null
IMO1056: null
KEGG_PATHWAY: null
METACYC_PATHWAY: null
MODELSEED_PATHWAY: null
REFERENCES: null

186. Phosphatidylglycerol export via ABC system (anteiso-n17:0) (cytoplasm to periplasm)
   H2O [cytosol] + ATP [cytosol] + Dianteisoheptadecanoylphosphatidylglycerol [cytosol] → ADP [cytosol] + Phosphate [cytosol] + H+ [cytosol] + Dianteisoheptadecanoylphosphatidylglycerol [periplasm]
   Genes: msbA
   Note: PROTEIN_ASSOCIATION: MsbA
PROTEIN_CLASS: 3.6.3.-
SOURCE: Curation
DGR: null
DGR_ERROR: null
KEGG: null
METACYC: null
BIGG: null
IMO1056: null
KEGG_PATHWAY: null
METACYC_PATHWAY: null
MODELSEED_PATHWAY: null
REFERENCES: null

187. Phosphatidylglycerophosphate export via ABC system (anteiso-n17:0) (cytoplasm to periplasm)
   H2O [cytosol] + ATP [cytosol] + Dianteisoheptadecanoylphosphatidylglycerophosphate [cytosol] → ADP [cytosol] + Phosphate [cytosol] + H+ [cytosol] + Dianteisoheptadecanoylphosphatidylglycerophosphate [periplasm]
   Genes: msbA
   Note: PROTEIN_ASSOCIATION: MsbA
PROTEIN_CLASS: 3.6.3.-
SOURCE: Curation
DGR: null
DGR_ERROR: null
KEGG: null
METACYC: null
BIGG: null
IMO1056: null
KEGG_PATHWAY: null
METACYC_PATHWAY: null
MODELSEED_PATHWAY: null
REFERENCES: null

188. Phosphatidylcholine export via ABC system (anteiso-n17:0) (cytoplasm to periplasm)
   H2O [cytosol] + ATP [cytosol] + Phospatidylcholine 14-Methylhexadecanoyl [cytosol] → ADP [cytosol] + Phosphate [cytosol] + H+ [cytosol] + Phospatidylcholine 14-Methylhexadecanoyl [periplasm]
   Genes: msbA
   Note: PROTEIN_ASSOCIATION: MsbA
PROTEIN_CLASS: 3.6.3.-
SOURCE: Curation
DGR: null
DGR_ERROR: null
KEGG: null
METACYC: null
BIGG: null
IMO1056: null
KEGG_PATHWAY: null
METACYC_PATHWAY: null
MODELSEED_PATHWAY: null
REFERENCES: null

189. Pseudomonasaeruginosa LPS G2 export via ABC system (cytoplasm to periplasm)
   H2O [cytosol] + ATP [cytosol] + Pseudomonas aeruginosa LPS - glycoform2 [cytosol] → ADP [cytosol] + Phosphate [cytosol] + H+ [cytosol] + Pseudomonas aeruginosa LPS - glycoform2 [periplasm]
   Genes: msbA
   Note: PROTEIN_ASSOCIATION: MsbA
PROTEIN_CLASS: 3.6.3.-
SOURCE: Curation
DGR: null
DGR_ERROR: null
KEGG: null
METACYC: null
BIGG: null
IMO1056: null
KEGG_PATHWAY: null
METACYC_PATHWAY: null
MODELSEED_PATHWAY: null
REFERENCES: null

190. Pseudomonasaeruginosa LPS G1 export via ABC system (cytoplasm to periplasm)
   H2O [cytosol] + ATP [cytosol] + Pseudomonas aeruginosa LPS - glycoform1 [cytosol] → ADP [cytosol] + Phosphate [cytosol] + H+ [cytosol] + Pseudomonas aeruginosa LPS - glycoform1 [periplasm]
   Genes: msbA
   Note: PROTEIN_ASSOCIATION: MsbA
PROTEIN_CLASS: 3.6.3.-
SOURCE: Curation
DGR: null
DGR_ERROR: null
KEGG: null
METACYC: null
BIGG: null
IMO1056: null
KEGG_PATHWAY: null
METACYC_PATHWAY: null
MODELSEED_PATHWAY: null
REFERENCES: null

191. Pseudomonas Common O polysaccharide transport via ABC system (cytoplasm to periplasm)
   H2O [cytosol] + ATP [cytosol] + Pseudomonas Common O Polysaccharide [cytosol] → ADP [cytosol] + Phosphate [cytosol] + H+ [cytosol] + Pseudomonas Common O Polysaccharide [periplasm]
   Genes: wzt and wzm
   Note: PROTEIN_ASSOCIATION: Wzt and Wzm
PROTEIN_CLASS: 3.A.1.103
SOURCE: Curation
DGR: null
DGR_ERROR: null
KEGG: null
METACYC: null
BIGG: null
IMO1056: null
KEGG_PATHWAY: null
METACYC_PATHWAY: null
MODELSEED_PATHWAY: null
REFERENCES: null

192. Ala-ala import via ABC transport
   H2O [cytosol] + ATP [cytosol] + Ala-Ala [periplasm] → ADP [cytosol] + Phosphate [cytosol] + H+ [cytosol] + Ala-Ala [cytosol]
   Genes: (PA4496 and PA4503 and PA4504 and PA4505 and PA4506) or (PA4497 and PA4503 and PA4504 and PA4505 and PA4506) or (PA4500 and PA4503 and PA4504 and PA4505 and PA4506) or (PA4502 and PA4503 and PA4504 and PA4505 and PA4506) or (PA4503 and PA4504 and PA4505 and PA4506 and PA5317)
   Note: PROTEIN_ASSOCIATION: (PA4496 or PA4500 or PA4502 or PA4497 or PA5317) and PA4503 and PA4504 and PA4505 and PA4506
PROTEIN_CLASS: 3.A.1.5
SOURCE: Curation
DGR: null
DGR_ERROR: null
KEGG: null
METACYC: null
BIGG: null
IMO1056: null
KEGG_PATHWAY: null
METACYC_PATHWAY: null
MODELSEED_PATHWAY: null
REFERENCES: null

193. N-Acetyl-galactosamine import via ABC system (periplasm to cytoplasm, irreversible)
   H2O [cytosol] + ATP [cytosol] + N-acetyl-D-galactosamine [periplasm] → ADP [cytosol] + H+ [cytosol] + N-Acetyl-D-galactosamine 6-phosphate [cytosol]
   Genes: (PA0136 and PA0137 and PA0138 and PA0146) or (PA3187 and PA3188 and PA3189 and PA3190)
   Note: PROTEIN_ASSOCIATION: (PA3190 and PA3189 and PA3188 and PA3187) or (PA0146 and PA0136 and PA0137 and PA0138)
PROTEIN_CLASS: 3.A.1.1.24|3.A.1.1.30
SOURCE: Curation
DGR: 0
DGR_ERROR: 2
KEGG: null
METACYC: null
BIGG: null
IMO1056: null
KEGG_PATHWAY: null
METACYC_PATHWAY: null
MODELSEED_PATHWAY: null
REFERENCES: null

194. Zinc import via ABC system (periplasm to cytoplasm, irreversible), EC 3.A.1.15.-, 7.2.2.s
   H2O [cytosol] + ATP [cytosol] + Zn2+ [periplasm] → ADP [cytosol] + Phosphate [cytosol] + Zn2+ [cytosol] + H+ [cytosol]
   Genes: (PA2407 and PA2408 and PA2409) or (PA2407 and PA2408 and znuB) or (PA2407 and PA2409 and znuC) or (PA2407 and znuC and znuB) or (PA2408 and PA2409 and PA2410) or (PA2408 and PA2409 and PA5498) or (PA2408 and PA2410 and znuB) or (PA2408 and PA5498 and znuB) or (PA2409 and PA2410 and znuC) or (PA2409 and PA5498 and znuC) or (PA2410 and znuC and znuB) or (PA5498 and znuC and znuB)
   Note: PROTEIN_ASSOCIATION: (PA2407 or PA2410 or PA5498) and (PA2408 or ZnuC) and (PA2409 or ZnuB)
PROTEIN_CLASS: 3.A.1.15.3|3.A.1.15.5
SOURCE: iMO1056|Opt208964
DGR: -6.82
DGR_ERROR: 0.72
KEGG: null
METACYC: null
BIGG: ZN2abc2|ZNabc
IMO1056: ZN2abc2
KEGG_PATHWAY: null
METACYC_PATHWAY: null
MODELSEED_PATHWAY: null
REFERENCES: null

195. Zinc export via ABC system (cytoplasm to periplasm, irreversible), EC 3.6.3.5, 7.2.2.j
   H2O [cytosol] + ATP [cytosol] + Zn2+ [cytosol] → ADP [cytosol] + Phosphate [cytosol] + H+ [cytosol] + Zn2+ [periplasm]
   Genes: (PA2407 and PA2408 and PA2409) or (PA2407 and PA2408 and znuB) or (PA2407 and PA2409 and znuC) or (PA2407 and znuC and znuB) or (PA2408 and PA2409 and PA5498) or (PA2408 and PA5498 and znuB) or (PA2409 and PA5498 and znuC) or (PA5498 and znuC and znuB)
   Note: PROTEIN_ASSOCIATION: (PA2407 or PA5498) and (PA2408 or ZnuC) and (PA2409 or ZnuB)
PROTEIN_CLASS: 3.A.1.15.3|3.A.1.15.5
SOURCE: iMO1056
DGR: -6.82
DGR_ERROR: 0.72
KEGG: null
METACYC: RXN0-5205.ce
BIGG: null
IMO1056: ZN2abc1
KEGG_PATHWAY: null
METACYC_PATHWAY: null
MODELSEED_PATHWAY: null
REFERENCES: null

196. Copper export via ABC system (cytoplasm to periplasm, irreversible), EC 3.6.3.-, 3.6.3.4, 3.A.3.-.-
   H2O [cytosol] + ATP [cytosol] + Cu2+ [cytosol] → ADP [cytosol] + Phosphate [cytosol] + H+ [cytosol] + Cu2+ [periplasm]
   Genes: (PA1429) or (PA1549) or (PA3920) or (nosF and nosY)
   Note: PROTEIN_ASSOCIATION: (NosY and NosF) or PA3920 or PA1549 or PA1429
PROTEIN_CLASS: 3.A.1.132.2|3.6.3.54|3.A.3.5
SOURCE: iMO1056|Opt208964
DGR: -6.82
DGR_ERROR: 0.72
KEGG: null
METACYC: 3.6.3.4-RXN.ce
BIGG: Cut1
IMO1056: Cut1
KEGG_PATHWAY: null
METACYC_PATHWAY: null
MODELSEED_PATHWAY: null
REFERENCES: null

Subsystem: ABC transporter